Beta oxidation of poly-unsaturated fatty acids (mitochondrial) in Homo sapiens
Subsystem of human (SysBioChalmers/EnzymeConstrained_humanModels), a genome-scale metabolic model of Homo sapiens. It holds 22 reactions and 10 genes.

1. HMR_1174, EC 2.3.1.16, 1.1.1.211
   3-oxo-10(R)-hydroxy-octadeca-(6E,8E,12Z)-trienoate + CoA => 8(R)-hydroxy-hexadeca-(4E,6E,10Z)-trienoate + acetyl-CoA  (mitochondria)
   Genes: (HADHA) or (HADHB) or (ACAA2)

2. HMR_1175, EC 1.3.3.6
   8(R)-hydroxy-hexadeca-(4E,6E,10Z)-trienoate + O2 => 8(R)-hydroxy-hexadeca-(2E,4E,6E,10Z)-tetraenoate + H2O2  (mitochondria)
   Genes: (ACOX3) or (ACOX1)

3. HMR_1176, EC 1.3.1.34
   8(R)-hydroxy-hexadeca-(2E,4E,6E,10Z)-tetraenoate + H+ + NADPH => 8(R)-hydroxy-hexadeca-(2E,6E,10Z)-trienoate + NADP+  (mitochondria)
   Genes: (DECR1) or (DECR2)

4. HMR_1177, EC 4.2.1.17
   8(R)-hydroxy-hexadeca-(2E,6E,10Z)-trienoate + H2O => 3(S),8(R)-dihydroxy-(6E,10Z)-hexadecadienoate  (mitochondria)
   Genes: (HADHA) or (ECHS1)

5. HMR_1178, EC 1.1.1.35, 1.1.1.211
   3(S),8(R)-dihydroxy-(6E,10Z)-hexadecadienoate + NAD+ => 3-oxo-8(R)-hydroxy-hexadeca-(6E,10Z)-dienoate + H+ + NADH  (mitochondria)
   Genes: (HSD17B10) or (HADHA) or (HADH)

6. HMR_1179, EC 2.3.1.16, 1.1.1.211
   3-oxo-8(R)-hydroxy-hexadeca-(6E,10Z)-dienoate + CoA => 6(R)-hydroxy-tetradeca-(4E,8Z)-dienoate + acetyl-CoA  (mitochondria)
   Genes: (HADHA) or (HADHB) or (ACAA2)

7. HMR_1180, EC 1.3.3.6
   6(R)-hydroxy-tetradeca-(4E,8Z)-dienoate + O2 => 6(R)-hydroxy-tetradeca-(2E,4E,8Z)-trienoate + H2O2  (mitochondria)
   Genes: (ACOX3) or (ACOX1)

8. HMR_1181, EC 1.3.1.34
   6(R)-hydroxy-tetradeca-(2E,4E,8Z)-trienoate + H+ + NADPH <=> 6(R)-hydroxy-tetradeca-(2E,8Z)-dienoate + NADP+  (mitochondria)
   Genes: (DECR1) or (DECR2)

9. HMR_1182, EC 4.2.1.17
   6(R)-hydroxy-tetradeca-(2E,8Z)-dienoate + H2O => 3(S),6(R)-dihydroxy-tetradec-(8Z)-enoate  (mitochondria)
   Genes: (HADHA) or (ECHS1)

10. HMR_1183, EC 1.1.1.35, 1.1.1.211
   3(S),6(R)-dihydroxy-tetradec-(8Z)-enoate + NAD+ => 3-oxo-6(R)-hydroxy-tetradec-8-cis-enoate + H+ + NADH  (mitochondria)
   Genes: (HSD17B10) or (HADHA) or (HADH)

11. HMR_1184, EC 2.3.1.16, 1.1.1.211
   3-oxo-6(R)-hydroxy-tetradec-8-cis-enoate + CoA => 4(R)-hydroxy-dodec-(6Z)-enoate + acetyl-CoA  (mitochondria)
   Genes: (HADHA) or (HADHB) or (ACAA2)

12. HMR_1221, EC 2.3.1.16, 1.1.1.211
   3-oxo-8(S)-hydroxy-hexadeca-(6E,10Z)-dienoate + CoA <=> 6(S)-hydroxy-tetradeca-(4E,8Z)-dienoate + acetyl-CoA  (mitochondria)
   Genes: (HADHA) or (HADHB) or (ACAA2)

13. HMR_1223, EC 1.3.3.6
   6(S)-hydroxy-tetradeca-(4E,8Z)-dienoate + O2 => 6(S)-hydroxy-tetradeca-(2E,4E,8Z)-trienoate + H2O2  (mitochondria)
   Genes: (ACOX3) or (ACOX1)

14. HMR_1222, EC 1.3.1.34
   6(S)-hydroxy-tetradeca-(2E,4E,8Z)-trienoate + H+ + NADPH <=> 6(S)-hydroxy-tetradeca-(2E,8Z)-dienoate + NADP+  (mitochondria)
   Genes: (DECR1) or (DECR2)

15. HMR_1224, EC 4.2.1.17
   6(S)-hydroxy-tetradeca-(2E,8Z)-dienoate + H2O => 3(S),6(S)-dihydroxy-tetradec-(8Z)-enoate  (mitochondria)
   Genes: (HADHA) or (ECHS1)

16. HMR_1225, EC 1.1.1.35, 1.1.1.211
   3(S),6(S)-dihydroxy-tetradec-(8Z)-enoate + NAD+ => 3-oxo-6(S)-hydroxy-tetradec-(8Z)-enoate + H+ + NADH  (mitochondria)
   Genes: (HSD17B10) or (HADHA) or (HADH)

17. HMR_1226, EC 2.3.1.16, 1.1.1.211
   3-oxo-6(S)-hydroxy-tetradec-(8Z)-enoate + CoA => 4(S)-hydroxy-dodec-(6Z)-enoate + acetyl-CoA  (mitochondria)
   Genes: (HADHA) or (HADHB) or (ACAA2)

18. HMR_1216, EC 2.3.1.16, 1.1.1.211
   3-oxo-10(S)-hydroxy-octadeca-(6E,8E,12Z)-trienoate + CoA => 8(S)-hydroxy-hexadeca-(4E,6E,10Z)-trienoate + acetyl-CoA  (mitochondria)
   Genes: (HADHA) or (HADHB) or (ACAA2)

19. HMR_1217, EC 1.3.3.6
   8(S)-hydroxy-hexadeca-(4E,6E,10Z)-trienoate + O2 => 8(S)-hydroxy-hexadeca-(2E,4E,6E,10Z)-tetraenoate + H2O2  (mitochondria)
   Genes: (ACOX3) or (ACOX1)

20. HMR_1218, EC 1.3.1.34
   8(S)-hydroxy-hexadeca-(2E,4E,6E,10Z)-tetraenoate + H+ + NADPH => 8(S)-hydroxy-hexadeca-(2E,6E,10Z)-trienoate + NADP+  (mitochondria)
   Genes: (DECR1) or (DECR2)

21. HMR_1219, EC 4.2.1.17
   3(S),8(S)-dihydroxy-(6E,10Z)-hexadecadienoate <=> 8(S)-hydroxy-hexadeca-(2E,6E,10Z)-trienoate + H2O  (mitochondria)
   Genes: (HADHA) or (ECHS1)

22. HMR_1220, EC 1.1.1.35, 1.1.1.211
   3(S),8(S)-dihydroxy-(6E,10Z)-hexadecadienoate + NAD+ <=> 3-oxo-8(S)-hydroxy-hexadeca-(6E,10Z)-dienoate + H+ + NADH  (mitochondria)
   Genes: (HSD17B10) or (HADHA) or (HADH)